One subsystem of Path2Models BMID000000142670, a genome-scale metabolic model of Blattabacterium sp. (Blaberus giganteus): 17 reactions and 27 genes.
The model assigns no subsystems; reactions are grouped by the KEGG pathway of their KEGG reaction, so a group may be only a fragment of its pathway. Arrows are two-way because the pipeline did not curate directions.

1. Succinate:CoA ligase (ADP-forming), EC 6.2.1.4, 6.2.1.5
   ADP + phosphate + succinyl-CoA(5-) ⇌ CoA + succinate(2-) + ATP  (intracellular)
   Genes: BGIGA_050 or BGIGA_587

2. Succinate:(acceptor) oxidoreductase, EC 1.3.5.1, 1.3.99.1
   H(+) + succinate(2-) + FAD ⇌ H(+) + FADH2 + fumarate(2-)  (intracellular)
   Genes: BGIGA_473 or BGIGA_474 or BGIGA_475

3. (S)-malate hydro-lyase (fumarate-forming), EC 4.2.1.2
   H2O + fumarate(2-) ⇌ (S)-malate  (intracellular)
   Genes: BGIGA_103

4. (S)-malate:NAD+ oxidoreductase, EC 1.1.1.299, 1.1.1.37, 1.1.1.38
   H(+) + NADH(2-) + oxaloacetate ⇌ NAD(+) + (S)-malate  (intracellular)
   Genes: BGIGA_024

5. succinyl-CoA:malate CoA-transferase, EC 2.8.3.-
   succinyl-CoA(5-) + (S)-malate ⇌ (S)-malyl-CoA + succinate(2-)  (intracellular)
   Genes: BGIGA_050 or BGIGA_587

6. 5-methyltetrahydrofolate:NAD+ oxidoreductase, EC 1.5.1.20
   H(+) + NADH(2-) + (6R)-5,10-methylenetetrahydrofolate ⇌ 5-methyltetrahydrofolate(2-) + NAD(+)  (intracellular)
   Genes: BGIGA_191

7. isocitrate hydro-lyase (cis-aconitate-forming), EC 4.2.1.3
   H2O + cis-aconitate(3-) ⇌ isocitrate(3-)  (intracellular)
   Genes: BGIGA_608

8. Isocitrate:NADP+ oxidoreductase (decarboxylating), EC 1.1.1.42
   CO(2) + 2-oxoglutarate + NADPH ⇌ NADP(+) + isocitrate(3-)  (intracellular)
   Genes: BGIGA_355

9. 5,10-methylenetetrahydrofolate:NADP+ oxidoreductase, EC 1.5.1.5
   (6R)-5,10-methylenetetrahydrofolate + NADP(+) ⇌ (6R)-5,10-methenyltetrahydrofolate + NADPH  (intracellular)
   Genes: BGIGA_194

10. 5,10-Methenyltetrahydrofolate 5-hydrolase (decyclizing), EC 3.5.4.9, 6.3.4.3
   H2O + (6R)-5,10-methenyltetrahydrofolate ⇌ H(+) + 10-formyltetrahydrofolate(2-)  (intracellular)
   Genes: BGIGA_194

11. Formate:tetrahydrofolate ligase (ADP-forming), EC 3.5.4.9, 6.3.4.3
   ATP + formate + (6S)-5,6,7,8-tetrahydrofolate ⇌ 10-formyltetrahydrofolate(2-) + ADP + phosphate  (intracellular)
   Genes: BGIGA_155 or BGIGA_156

12. citrate hydro-lyase (cis-aconitate-forming), EC 4.2.1.3, 4.2.1.4
   H2O + cis-aconitate(3-) ⇌ citrate  (intracellular)
   Genes: BGIGA_608

13. acetyl-CoA:oxaloacetate C-acetyltransferase [(pro-S)-carboxymethyl-forming, ADP-phosphorylating], EC 2.3.3.8, 4.1.3.6
   CoA + citrate + ATP ⇌ acetyl-CoA(4-) + oxaloacetate + ADP + phosphate  (intracellular)
   Genes: BGIGA_099

14. Acetyl-CoA:carbon-dioxide ligase (ADP-forming), EC 6.4.1.2
   H(+) + malonyl-CoA(5-) + ADP + phosphate ⇌ acetyl-CoA(4-) + ATP + bicarbonate  (intracellular)
   Genes: BGIGA_121 or BGIGA_122 or BGIGA_159 or BGIGA_472

15. pyruvate:ferredoxin 2-oxidoreductase (CoA-acetylating), EC 1.2.7.-, 1.2.7.1
   H(+) + CO(2) + reduced ferredoxin + acetyl-CoA(4-) ⇌ CoA + oxidized ferredoxin + pyruvate  (intracellular)
   Genes: BGIGA_190 or BGIGA_412 or BGIGA_479 or BGIGA_527 or BGIGA_528

16. 2-oxoglutarate:ferredoxin oxidoreductase (decarboxylating), EC 1.2.7.3
   2 H(+) + CO(2) + 2 reduced ferredoxin + succinyl-CoA(5-) ⇌ CoA + 2 oxidized ferredoxin + 2-oxoglutarate  (intracellular)
   Genes: BGIGA_005 or BGIGA_044 or BGIGA_045 or BGIGA_412 or BGIGA_479

17. phosphate:oxaloacetate carboxy-lyase (adding phosphate;phosphoenolpyruvate-forming), EC 4.1.1.31
   H(+) + oxaloacetate + phosphate ⇌ CO(2) + H2O + phosphoenolpyruvate  (intracellular)
   Genes: BGIGA_549

Genes: BGIGA_050, BGIGA_587, BGIGA_103, BGIGA_608, BGIGA_024, BGIGA_121, BGIGA_122, BGIGA_159, BGIGA_472, BGIGA_473, BGIGA_474, BGIGA_475, BGIGA_191, BGIGA_194, BGIGA_155, BGIGA_156, BGIGA_190, BGIGA_412, BGIGA_479, BGIGA_527, BGIGA_528, BGIGA_099, BGIGA_549, BGIGA_355, BGIGA_005, BGIGA_044, BGIGA_045

Subsystem: Carbon fixation pathways in prokaryotes